Propanoate metabolism in Helicobacter pylori HUP B14
Subsystem of AGORA2 Helicobacter pylori HUP B14, a genome-scale metabolic model of Helicobacter pylori HUP B14, version 2.01. It holds 6 reactions and 8 genes.
Reactions are grouped by the subsystem they have in other AGORA2 strains.

reaction | equation | compartment | EC | gene rule | PMID
Acetate Coenzyme A Ligase (ADP-Forming) | ATP + CoA + Propionate -> ADP + phosphate + Propanoyl-CoA | cytoplasm | 6.2.1.13 | unknown gene and (HPB14_RS01970 or WP_001175424.1) | -
S 2 Methyl 3 oxopropanoyl CoA pyruvate carboxyltransferase | (S)-methylmalonyl-CoA(5-) + Pyruvate <-> Oxaloacetate + Propanoyl-CoA | cytoplasm | - | HPB14_RS01765 or WP_001124562.1 | -
Malonyl CoA pyruvate carboxytransferase | Malonyl-CoA + Pyruvate <-> Acetyl-CoA + Oxaloacetate | cytoplasm | - | WP_001124562.1 or HPB14_RS01765 | -
ATP:branched-chain-fatty-acid 1-phosphotransferase | ATP + H+ + Isobutyrate, 2-Methylpropanoate <-> 2-Methylpropanoyl phosphate + ADP | cytoplasm | - | WP_000909673.1 | -
(S)-Methylmalonyl-CoA hydrolase | H2O + (S)-methylmalonyl-CoA(5-) <-> Methylmalonate + CoA + H+ | cytoplasm | - | HPB14_RS04330 | -
3-Oxopropanoate:NADP+ oxidoreductase (decarboxylating, CoA-acetylating) | CoA + 3-oxopropanoate + NADP+ <-> H+ + Malonyl-CoA + NADPH | cytoplasm | - | WP_000860856.1 or HPB14_RS05635 | -